Path2Models BMID000000141809: Synthesis and degradation of ketone bodies
Organism: Pseudoalteromonas haloplanktis (strain TAC 125)
4 reactions and 12 genes.
The model assigns no subsystems; reactions are grouped by the KEGG pathway of their KEGG reaction, so a group may be only a fragment of its pathway. Arrows are two-way because the pipeline did not curate directions.

- (R)-3-hydroxybutanoate + NAD(+) <-> H(+) + NADH(2-) + acetoacetate in the intracellular. (R)-3-Hydroxybutanoate:NAD+ oxidoreductase (EC 1.1.1.30), encoded by PSHAa2944 or MetaCyc_GJIU_2996_MONOMER.
- acetoacetate + acetyl-CoA(4-) <-> (3S)-3-hydroxy-3-methylglutaryl-CoA(5-) in the intracellular. (S)-3-hydroxy-3-methylglutaryl-CoA acetoacetate-lyase (acetyl-CoA-forming) (EC 4.1.3.4), encoded by PSHAa1448 or MetaCyc_GJIU_1483_MONOMER.
- acetoacetate + succinyl-CoA(5-) <-> acetoacetyl-CoA(4-) + succinate(2-) in the intracellular. succinyl-CoA:acetoacetate CoA-transferase (EC 2.8.3.5), encoded by PSHAa1446 or PSHAa1447 or PSHAa2942 or PSHAa2943.
- CoA + acetoacetyl-CoA(4-) <-> 2 acetyl-CoA(4-) in the intracellular. Acetyl-CoA:acetyl-CoA C-acetyltransferase (EC 2.3.1.16, 2.3.1.9), encoded by PSHAa0908 or PSHAa1454 or PSHAa1586 or PSHAa2128.